AGORA2 Pseudomonas aeruginosa CI27: Unassigned
Organism: Pseudomonas aeruginosa CI27
5 reactions and 10 genes.
Reactions are grouped by the subsystem they have in other AGORA2 strains.

reaction | equation | compartment | EC | gene rule | PMID
r0318i: Propanoate:CoA ligase (AMP-forming) irreversible | ATP + H+ + Propionate => Propinol adenylate + Diphosphate | cytoplasm | - | WP_003110260.1 or WP_003135230.1 or PACI27_RS27010 or PACI27_RS22535 | -
r0220: Propinol Adenylate:Coa Ligase (AMP-Forming) Ec:6.2.1.17 Ec:6.2.1.1 | Propinol adenylate + CoA <=> AMP + H+ + Propanoyl-CoA | cytoplasm | 6.2.1.17 | PACI27_RS22535 or WP_003135230.1 or PACI27_RS27010 or WP_003110260.1 | -
r0339: ATP:(R)-Glycerate 3-Phosphotransferase Ec:2.7.1.31 | ATP + D-glycerate => 3-Phospho-D-glycerate + ADP + H+ | cytoplasm | 2.7.1.31 | PACI27_RS18900 or PACI27_RS21220 or WP_003140617.1 or PACI27_RS31045 | -
r0422: Isocitrate:NADP+ Oxidoreductase (Decarboxylating) Ec:1.1.1.42 | Isocitrate + NADP+ <=> oxalatosuccinate(3-) + H+ + NADPH | cytoplasm | 1.1.1.42 | PACI27_RS12650 or PACI27_RS12655 | -
r0082: Oxalosuccinate:NADP+ Oxidoreductase (Decarboxylating) Ec:1.1.1.42 | oxalatosuccinate(3-) + H+ => 2-Oxoglutarate + CO2 | cytoplasm | 1.1.1.42 | PACI27_RS12655 or PACI27_RS12650 | -

Genes: PACI27_RS12655, PACI27_RS12650, PACI27_RS22535, WP_003135230.1, PACI27_RS27010, WP_003110260.1, PACI27_RS18900, PACI27_RS21220, WP_003140617.1, PACI27_RS31045